KBase model GCF_000025205.1: D-Glutamine and D-glutamate metabolism
Organism: Gardnerella vaginalis 409-05
3 reactions and 3 genes.
The model file names no subsystems; reactions are grouped by the subsystem or pathway that their identifiers have in BiGG, VMH, KEGG or MetaCyc, so a group may be only a fragment of its pathway.

- ATP + L-Alanine + UDP-MurNAc -> ADP + Phosphate + H+ + UDP-N-acetylmuramoyl-L-alanine in the cytosol. UDP-N-acetylmuramate:L-alanine ligase (ADP-forming) (EC 6.3.2.8), encoded by HMPREF0424_RS05365. KEGG R03193.
- ATP + D-Glutamate + UDP-N-acetylmuramoyl-L-alanine -> ADP + Phosphate + H+ + UDP-N-acetylmuramoyl-L-alanyl-D-glutamate in the cytosol. UDP-N-acetylmuramoyl-L-alanine:D-glutamate ligase(ADP-forming) (EC 6.3.2.9), encoded by HMPREF0424_RS05380. KEGG R02783.
- L-Glutamate <-> D-Glutamate in the cytosol. glutamate racemase (EC 5.1.1.3), encoded by HMPREF0424_RS02130. KEGG R00260.

Genes: HMPREF0424_RS05365, HMPREF0424_RS05380, HMPREF0424_RS02130